One subsystem of YH_bin_36_pep (JianfengLiu1/Biohydrogen_GEMs_iMeta), a genome-scale metabolic model of an organism or community that the file does not name: 3 reactions and 1 gene.
The model file names no subsystems; reactions are grouped by the subsystem or pathway that their identifiers have in BiGG, VMH, KEGG or MetaCyc, so a group may be only a fragment of its pathway.

1. DCMP deaminase, EC 3.5.4.12
   DCMP + H2O + H+ → DUMP + Ammonium  (cytosol)
   Genes: YH_bin_36_GM000224
   Rhea 22924, 22925; KEGG R01663; MetaNetX MNXR97185

2. DGTP:uridine 5'-phosphotransferase, EC 2.7.1.48
   DGTP + Uridine → DGDP + H+ + UMP  (cytosol)
   KEGG R01880; MetaNetX MNXR97351

3. Pyrimidine-nucleoside phosphorylase (cytosine), EC 2.4.2.2
   Cytosine + Alpha-D-Ribose 1-phosphate ⇌ Cytidine + Phosphate  (cytosol)
   KEGG R02296; MetaNetX MNXR103376

Subsystem: Pyrimidine metabolism